Pantothenate and CoA biosynthesis in [Fusobacterium] sp. CAG:439 (metagenomic species pangenome msp_0564)
Subsystem of Gut microbiome atlas model msp_0564, a genome-scale metabolic model of [Fusobacterium] sp. CAG:439 (metagenomic species pangenome msp_0564). It holds 13 reactions.
The model file names no subsystems; reactions are grouped by the subsystem or pathway that their identifiers have in BiGG, VMH, KEGG or MetaCyc, so a group may be only a fragment of its pathway.

- 2 Pyruvate + H+ → CO2 + ALCTT in the cytosol. 2-Acetolactate pyruvate-lyase (carboxylating) (EC 2.2.1.6, 4.1.3.18), no gene assigned.
- NADPH + H+ + ALCTT → NADP + 2,3-Dihydroxy-isovalerate in the cytosol. 2,3-Dihydroxy-3-methylbutanoate:NADP+ oxidoreductase (isomerizing) (EC 1.1.1.86), no gene assigned.
- 2,3-Dihydroxy-isovalerate → H2O + 3-Methyl-2-oxobutanoate in the cytosol. 2,3-Dihydroxy-3-methylbutanoate hydro-lyase (EC 4.2.1.9), no gene assigned.
- H2O + 3-Methyl-2-oxobutanoate + 5-10-Methylenetetrahydrofolate ⇌ Tetrahydrofolate + 2-Dehydropantoate in the cytosol. 5,10-Methylenetetrahydrofolate:3-methyl-2-oxobutanoate (EC 2.1.2.11), no gene assigned.
- NADPH + H+ + 2-Dehydropantoate → NADP + Pantoate in the cytosol. (R)-Pantoate:NADP+ 2-oxidoreductase (EC 1.1.1.169), no gene assigned.
- ATP + Pantetheine → ADP + Phosphopantetheine in the cytosol. ATP:pantothenate 4'-phosphotransferase (EC 2.7.1.33, 2.7.1.34), no gene assigned.
- ATP + Phosphopantetheine ⇌ PPi + Dephospho-CoA in the cytosol. ATP:pantetheine-4'-phosphate adenylyltransferase (EC 2.7.7.3), no gene assigned.
- ATP + Dephospho-CoA → ADP + CoA in the cytosol. ATP:dephospho-CoA 3'-phosphotransferase (EC 2.7.1.24), no gene assigned.
- ATP + N-Pantothenoylcysteine ⇌ ADP + (R)-4'-Phosphopantothenoyl-L-cysteine in the cytosol. ATP:pantothenate 4'-phosphotransferase (EC 2.7.1.33), no gene assigned.
- H+ + (R)-4'-Phosphopantothenoyl-L-cysteine → CO2 + Phosphopantetheine in the cytosol. N-[(R)-4'-Phosphopantothenoyl]-L-cysteine carboxy-lyase (EC 4.1.1.36), no gene assigned.
- CoA + apo-ACP → Adenosine 3-5-bisphosphate + ACP in the cytosol. CoA:apo-[acyl-carrier-protein] pantetheinephosphotransferase (EC 2.7.8.7), no gene assigned.
- ATP + PAN → ADP + 4-phosphopantothenate in the cytosol. ATP:pantothenate 4'-phosphotransferase (EC 2.7.1.33), no gene assigned.
- CTP + L-Cysteine + 4-phosphopantothenate → PPi + CMP + (R)-4'-Phosphopantothenoyl-L-cysteine in the cytosol. phosphopantothenate-cysteine ligase (EC 6.3.2.5), no gene assigned.